Pathway: Nitrogen metabolism - Saccharolobus islandicus M.16.4
KEGG pathway sid00910
Organism: Saccharolobus islandicus M.16.4 (Prokaryotes > Archaea > Thermoproteota > Saccharolobus)
Genes are placed on KEGG's reference pathway by orthology. The organism may not use every step.
Class: Metabolism > Energy metabolism

## Reactions
- Ammonia => L-Glutamine. ATP + L-Glutamate + Ammonia <=> ADP + Orthophosphate + L-Glutamine (R00253, EC 6.3.1.2). Catalysed by glutamine synthetase: M164_1784, M164_0250, M164_2732.
- L-Glutamate <=> Ammonia. L-Glutamate + NAD+ + H2O <=> 2-Oxoglutarate + Ammonia + NADH + H+ (R00243, EC 1.4.1.3). Catalysed by glutamate dehydrogenase (NAD(P)+): M164_0729, M164_0954.
- L-Glutamate <=> Ammonia. L-Glutamate + NADP+ + H2O <=> 2-Oxoglutarate + Ammonia + NADPH + H+ (R00248, EC 1.4.1.3). Catalysed by glutamate dehydrogenase (NAD(P)+): M164_0729, M164_0954.
